iPicre1230 (pnnl/p_celeri_GEM): Extracellular exchange
Organism: an organism or community that the file does not name
128 reactions and 1 gene.

1. Exchange of Phenylpyruvate (EX_phpyr_e)
   Phenylpyruvate ->  (extracellular space)
   Genes: Pren_g09707

Boundary reactions, extracellular space, enters the system: H+; Phosphate; Nitrate; Sulfate; Fe2+; Fe3+; Magnesium; photon (380 to 750 nm, visible spectrum).

Boundary reactions, extracellular space, both ways: H2O; O2; CO2; btn; thm; Nicotinamide.

Boundary reactions, extracellular space, leaves the system: Ammonium; Sodium; Bicarbonate; Acetate; D-Ribose; Nitrite; L-Histidine; Urea; acetamide; Guanine; Adenine; Allantoate; Allantoin; Hypoxanthine; L-Ornithine; L-Glutamine; Urate; L-Leucine; L-Arginine; HSO3; Sulfur; Selenite; Ethanol; Formate; H2; Glycolate; Succinate; D-Lactate; 6-Mercaptopurine; Thioguanine; Tegafur; 5-Fluorouracil; Citalopram; Lidocaine; glc-A; L-Methionine; trp-L; gly; L-Arabinose; UDP-N-acetyl-D-glucosamine; sacchar; D-Galactose; L-Aspartate; L-Proline; Trehalose; D-Mannose; ser-D; D-Sorbitol; Glycerol; D-Gluconate; Glycerol 3-phosphate; L-Glutamate; alpha-D-glucose 6 phosphate; L-Malate; beta-D-fructose; melib; Thymidine; L-Asparagine; Lactose; Sucrose; Uridine; D-Glucose 1-phosphate; beta-D-Fructose 6-phosphate; Butyrate (n-C4:0); Deoxyadenosine; Adenosine; Citrate; myo-Inositol; Fumarate; Propionate (n-C3:0); Glyoxylate; Inosine; L-Serine; L-Threonine; L-Alanine; Acetoacetate; Pyruvate; Ethanolamine; Deoxyribose; Raffinose; Decanoate (n-C10:0); Methylmalonate; 4-Hydroxybenzoate; Hydroxypyruvate; Oxalate; N-Acetyl-L-glutamate; L-Homoserine; trans-4-Hydroxy-L-proline (protein-linked); L-Isoleucine; L-Lysine; L-Phenylalanine; L-Valine; Putrescine; Dihydroxyacetone phosphate; L-Cysteine; L-Tyrosine; L-Citrulline; Methylamine; dimethylamine; Agmatine; Histamine; D-Glucosamine 6-phosphate; Cytidine; Cytosine; Guanosine; Uracil; Xanthine; Xanthosine; 4-Aminobutanoate; 1,5-Diaminopentane; Hydrogen sulfide; 3-Methoxy-4-hydroxymandelate.

Boundary reactions, chloroplast, leaves the system: starch n=300 repeat units (80 repeat units amylose, 220 repeat units amylopectin, corresponds to maize starch).